Exchange and demand reactions in an organism or community that the file does not name
Subsystem of SRR9220302.asm1 (Gibbons-Lab/2021_microbiome_course_data), a genome-scale metabolic model of an organism or community that the file does not name. It holds 221 reactions.

Boundary reactions, cytosol, leaves the system: 2-Octaprenyl-6-hydroxyphenol; P-Cresol; 4-Hydroxy-benzyl alcohol; Lipoate (protein bound).
Boundary reactions, extracellular space, both ways: (S)-Propane-1,2-diol; 2,5-diketo-D-gluconate; 2-Aminoethylphosphonate; 2-Dehydro-D-gluconate; N 2 methyl 3 5 dinitrophenyl 4 methyl 3 5 dinitroaniline; 2 methylpropanoic acid; 2-Phosphoglycolate; N N bis 3 5 dinitrotolyl amine; 3 methylbutanoic acid; 4-Aminobutanoate; 4-Amino-5-hydroxymethyl-2-methylpyrimidine; 4-Hydroxybenzoate; Trans 4 Hydroxy L proline; 5'-deoxyribose; L-alanine-L-glutamate; Alpha L Arabinan; L-Cysteate; 3 hydroxy 5Z 8Z tetradecedienic acid; L Arabinitol; Acetoacetate; Acetaldehyde; N-Acetyl-D-glucosamine; N-Acetyl-D-mannosamine; N-Acetylneuraminate; R Acetoin; Acetamide; Adenine; 2-Oxoglutarate; Beta-Alanine; Ala L asp L; Ala L glu L; D-Alanine; L-Alanine; N-Acetyl-D-glucosamine(anhydrous)N-Acetylmuramic acid; L-Arabinose; Alpha-L-Arabinan (3 subunits); Arbutin 6-phosphate; Arbutin; L-Arginine; L-Ascorbate; L-Asparagine; Arsenite; L-Aspartate; Biotin; Benzyl alcohol; Calcium; Cellobiose; Cys Gly; Choline; N,N'-diacetylchitobiose; Citrate; Chloride; CO2; Carbon monoxide; Coenzyme A; Co2+; Creatine cytosol; L-Carnitine; Creatinine; Copper; L-Cysteine; Decanoate (n-C10:0); Dextrin; 4,5-dihydroxy-2,3-pentanedione; Deoxyribose; 1-deoxy-D-xylulose; Enterochelin; Ethanolamine; Fe2+; Iron (Fe3+); Fe(III)dicitrate; Ferrypyoverdine P putida KT2440 specific; Fe-enterobactin; Folate; N-Formimidoyl-L-glutamate; D-Fructose; L-fuculose; Sn-Glycero-3-phosphocholine; Sn-Glycero-3-phosphoethanolamine; Glycerophosphoglycerol; Sn-Glycero-3-phospho-1-inositol; Glycerophosphoserine; Beta D-Galactose; D-Galactose; Galactitol; D-Glucosamine; Glycolaldehyde; D-Glucose; Alpha D-glucose; L-Glutamine; L-Glutamate; Beta-1,3/1,4-glucan (Barley, n=4, Glc beta1->3,4 Glc); Beta-1,3/1,4-glucan (Barley, n=6, Glc beta1->3,4 Glc); Gly asn L; Gly asp L; Glycine; Gly glu L; Gly pro L C7H12N2O3; D-Glyceraldehyde; Glycine betaine; Glycerol 3-phosphate; Glycerol; Glycolate; Reduced glutathione; Guanine; H2O; Hydrogen sulfide; H+; Bicarbonate; Hexanesulfonate; L-Histidine; L-Homoserine; Hexanoate (n-C6:0); Hypoxanthine; Isobutanol; Isocitrate; L-Isoleucine; Indole 3 acetate; Myo-Inositol; Iron bound extracellular staphyloferrin A; Iron bound extracellular staphyloferrin B; Potassium; Lactose; L-Leucine; Lipoate; Laminaribiose; L-Lysine; D-Malate; L-Malate; Maltose; Maltoheptaose; Maltohexaose; Maltotriose; Maltotetraose; D-Mannose; Mannobiose (beta-1,4); Mannotriose (beta-1,4); Melibiose; Methanol; Met L ala L C8H16N2O3S; D-Methionine; L-Methionine; L methionine R oxide; L Methionine S oxide; L-methionine-R-sulfoxide; L-Methionine Sulfoxide; Magnesium; S-Methyl-L-methionine; Manganese; D-Mannitol 1-phosphate.
Boundary reactions, extracellular space, both ways: D-Mannitol; Molybdate; Methanesulfonate; Nicotinamide; Ammonium; Nitrite; Nitrate; O2; Octanoate (n-C8:0); Ornithine; Oxalate; Phenylacetaldehyde; Phenylethyl alcohol; Phenethylamine; L-Phenylalanine; Protoheme; Phosphate; Propionate (n-C3:0); Propanoyl phosphate; Diphosphate; L-Proline; Proline-histidine-glutamine tripeptide; Putrescine; Pyoverdine P putida specific; Raffinose; D-Ribose; Riboflavin C17H20N4O6; L-Rhamnose; Sulfur; Salmochelin-S4; Salmochelin-S4-Fe-III; D-Sorbitol; Selenate; D-Serine; L-Serine; Serine-glutamine-glycine tripeptide; Shikimate; Selenite; Sulfite; Sulfate; Spermidine; Staphyloferrin A; Staphyloferrin B; Succinate; Sucrose; L-tartrate; Taurine; Tetrathionate; Thiamin; L-Threonine; 2 4 6 Trinitrotoluene; Trehalose; L-Tryptophan; Thiosulfate; L-Tyrosine; Undecaprenyl diphosphate; Undecaprenyl phosphate; Uracil; Urate; Urea; L-Valine; Xanthine; Xylotriose; D-Xylose; Xylan (4 backbone units, 1 glcur side chain); Xylobiose; Zinc.